One subsystem of Methanosarcina_barkeri_str._fusaro_SEED_model (yw595/SEED), a genome-scale metabolic model of Methanosarcina barkeri str. Fusaro: 3 reactions and 1 gene.
The model file names no subsystems; reactions are grouped by the subsystem or pathway that their identifiers have in BiGG, VMH, KEGG or MetaCyc, so a group may be only a fragment of its pathway.

1. L-Glutamate racemase, EC 5.1.1.3
   L-Glutamate ⇌ D-Glutamate  (cytosol)
   Genes: GAPFILLING

2. UDP-N-acetylmuramoyl-L-alanine:D-glutamate ligase(ADP-forming), EC 6.3.2.9
   ATP + D-Glutamate + UDP-N-acetylmuramoyl-L-alanine → ADP + Phosphate + H+ + UDP-N-acetylmuramoyl-L-alanyl-D-glutamate  (cytosol)
   Genes: GAPFILLING

3. UDP-N-acetylmuramate:L-alanine ligase (ADP-forming), EC 6.3.2.8
   ATP + L-Alanine + UDP-MurNAc → ADP + Phosphate + H+ + UDP-N-acetylmuramoyl-L-alanine  (cytosol)
   Genes: GAPFILLING

Subsystem: D-Glutamine and D-glutamate metabolism